One subsystem of AGORA2 Campylobacter jejuni jejuni M1, a genome-scale metabolic model of Campylobacter jejuni jejuni M1, version 2.01: 4 reactions and 2 genes.

- ATP + H+ + Propionate => Propinol adenylate + Diphosphate in the cytosol. Propanoate:CoA ligase (AMP-forming) irreversible, encoded by 645464.7.peg.1463.
- Propinol adenylate + CoA <=> AMP + H+ + Propanoyl-CoA in the cytosol. Propinol Adenylate:Coa Ligase (AMP-Forming) Ec:6.2.1.17 Ec:6.2.1.1, encoded by 645464.7.peg.1463. MetaNetX MNXR5630.
- Isocitrate + NADP+ <=> oxalatosuccinate(3-) + H+ + NADPH in the cytosol. Isocitrate:NADP+ Oxidoreductase (Decarboxylating) Ec:1.1.1.42, encoded by 645464.7.peg.499. KEGG R01899; MetaNetX MNXR105340.
- oxalatosuccinate(3-) + H+ => 2-Oxoglutarate + CO2 in the cytosol. Oxalosuccinate:NADP+ Oxidoreductase (Decarboxylating) Ec:1.1.1.42, encoded by 645464.7.peg.499. KEGG R00268; MetaNetX MNXR105305.

Subsystem: Unassigned